One subsystem of acIB2_SEED_model (celawson87/reverseEcology), a genome-scale metabolic model of an organism or community that the file does not name: 6 reactions and 8 genes.
The model file names no subsystems; reactions are grouped by the subsystem or pathway that their identifiers have in BiGG, VMH, KEGG or MetaCyc, so a group may be only a fragment of its pathway.

reaction | equation | compartment | EC | gene rule | PMID
quinolinate synthase | Iminoaspartate + Glycerone-phosphate → Quinolinate + H+ + 2 H2O + Phosphate | cytosol_0 | 2.5.1.72 | acIB2-FNE-F8_CDS_3330 | -
Nicotinate-nucleotide:pyrophosphate phosphoribosyltransferase | Quinolinate + 2 H+ + PRPP → CO2 + Nicotinate ribonucleotide + PPi | cytosol_0 | 2.4.2.19 | acIB2-FNE-F8_CDS_3386 | -
Nicotinate D-ribonucleoside:orthophosphate ribosyltransferase | Nicotinate D-ribonucleoside + Phosphate ⇌ Ribose 1-phosphate + Niacin | cytosol_0 | 2.4.2.1 | acIB2-FNE-F8_CDS_2350 | -
N-Ribosylnicotinamide:orthophosphate ribosyltransferase | Phosphate + N-Ribosylnicotinamide ⇌ Ribose 1-phosphate + Nicotinamide | cytosol_0 | 2.4.2.1 | acIB2-FNE-F8_CDS_2350 | -
NADPH:NAD+ oxidoreductase (B-specific) | NAD + NADPH ⇌ NADP + NADH | cytosol_0 | 1.6.1.2 | (acIB2-FNE-F8_CDS_3611 or acIB2-FNE-F8_CDS_1548 or acIB2-FNE-F8_CDS_1549) or acIB2-FNE-F8_CDS_3610 | -
ATP:NAD+ 2'-phosphotransferase | ATP + NAD ⇌ NADP + ADP | cytosol_0 | 2.7.1.23 | acIB2-FNE-F8_CDS_3697 | -

Subsystem: Nicotinate and nicotinamide metabolism